MALME_3M (SysBioChalmers/EnzymeConstrained_humanModels): Propanoate metabolism
Organism: Homo sapiens
16 reactions and 36 genes.

- 2-oxobutyrate + CoA + NAD+ → CO2 + NADH + propanoyl-CoA in the mitochondria. HMR_3800 (EC 1.2.7.2), encoded by BCKDHB and DLD and DBT and BCKDHA. PMID 2649080, 283398, 3718468, 9381974.
- FAD + propanoyl-CoA ⇌ acrylyl-CoA + FADH2 in the mitochondria. HMR_3212 (EC 1.3.99.3), encoded by ACAD10 or ACADM or ACADS or ACAD8 or ACAD9 or ACADSB or ACAD11.
- AMP + PPi + propanoyl-CoA ⇌ ATP + CoA + propanoate in the mitochondria. HMR_3797 (EC 6.2.1.17), encoded by ACSS2 or ACSS1. PMID 10843999, 11150295, 1924964, 2009071, 7341659.
- ATP + H+ + propanoate ⇌ PPi + propinol adenylate in the mitochondria. HMR_4460 (EC 6.2.1.1, 6.2.1.17), encoded by ACSS2 or ACSS1. PMID 10843999, 1924964, 2009071, 2884217, 7341659.
- 2 propanoyl-CoA ⇌ CoA + 2-Methyl-3-Oxo-Valeryl Coenzyme A in the mitochondria. Formation of 2-Methyl-3-Oxo-Valeryl Coa (EC 2.3.1.9), encoded by ACAT1.
- H+ + malonyl-CoA → acetyl-CoA + CO2 in the cytosol. HMR_4105 (EC 4.1.1.9), encoded by MLYCD. PMID 101148, 10455107, 15003260, 4180063, 4731972, 5578610, 9869665.
- H+ + malonyl-CoA → acetyl-CoA + CO2 in the mitochondria. HMR_4106 (EC 4.1.1.9), encoded by MLYCD. PMID 101148, 10455107, 15003260, 4180063, 4731972, 5578610, 9869665.
- H+ + malonyl-CoA → acetyl-CoA + CO2 in the peroxisome. HMR_4107 (EC 4.1.1.9), encoded by MLYCD. PMID 101148, 10455107, 15003260, 4180063, 4731972, 5578610, 9869665.
- 3-hydroxypropionyl-CoA + H2O → CoA + H+ + hydracrylate in the mitochondria. HMR_4741 (EC 3.1.2.4), encoded by HIBCH. PMID 10989434, 8188708, 8824301.
- hydracrylate + NAD+ → 3-oxopropanoate + H+ + NADH in the mitochondria. HMR_4497 (EC 1.1.1.59), encoded by DHCR24. PMID 13672942.
- 3-oxopropanoate + CoA + NAD+ → acetyl-CoA + CO2 + NADH in the mitochondria. HMR_4282 (EC 1.2.1.18, 1.2.1.27), encoded by ALDH6A1. PMID 10989432, 1527093, 2768248, 4285894.
- 3-hydroxypropionyl-CoA + NADP+ ⇌ H+ + NADPH + 3-oxopropionyl-CoA in the mitochondria. HMR 9804 (EC 1.1.1.-), encoded by HSD17B14 or HSD3B7 or DHRS2 or HTATIP2 or RDH10 or MDH1B or RDH12 or CBR4 or CTBP1 or RDH13 or BDH2 or HSD11B1L or WWOX or AKR1C1 or ADH5 or HSD17B11 or HSD17B8 or RDH14.
- AMP + PPi + propanoyl-CoA ⇌ ATP + CoA + propanoate in the cytosol. HMR_0153 (EC 6.2.1.17, 6.2.1.1, 3.1.2.2), encoded by ACSS2 or ACSS1. PMID 11013297, 10843999, 11150295, 1924964, 2009071, 7341659.
- ATP + H+ + propanoate ⇌ PPi + propinol adenylate in the cytosol. HMR_4459 (EC 6.2.1.1, 6.2.1.17), encoded by ACSS2 or ACSS1. PMID 10843999, 1924964, 2009071, 2884217, 7341659.
- AMP + H+ + propanoyl-CoA ⇌ CoA + propinol adenylate in the cytosol. HMR_4331 (EC 6.2.1.17, 6.2.1.1), encoded by ACSS2 or ACSS1. PMID 10843999, 1924964, 2009071, 2884217, 7341659.
- ATP + CoA + propanoate → ADP + Pi + propanoyl-CoA in the cytosol. Acetate Coenzyme A Ligase (ADP-Forming) (EC 6.2.1.13), encoded by ACSS2. PMID 10843999.